blankName (saracardoso/Metabolic_Models): Tyrosine metabolism
Organism: Homo sapiens
53 reactions and 40 genes.

reaction | equation | compartment | EC | gene rule | PMID
MAR04681 | H+ + phenylalanine → CO2 + phenethylamine | cytosol | 4.1.1.28 | DDC | - Closed in the default model.
MAR04682 | H2O + O2 + phenethylamine → H+ + H2O2 + NH3 + phenylacetaldehyde | cytosol | 1.4.3.4, 1.4.3.21 | AOC1 or MAOB or AOC3 or AOC2 or MAOA | - Closed in the default model.
MAR04683 | H2O + NAD+ + phenylacetaldehyde → 2 H+ + NADH + phenylacetate | cytosol | 1.2.1.5, 1.2.1.39 | ALDH3B1 or ALDH3A1 or ALDH3B2 or ALDH1A3 | 15230339 Closed in the default model.
MAR04686 | 2 H+ + NADPH + phenylacetate → H2O + NADP+ + phenylacetaldehyde | cytosol | 1.2.1.5 | ALDH3B1 or ALDH3A1 or ALDH3B2 or ALDH1A3 | 17379813, 18621017 Closed in the default model.
Formation of Tyraminium | H+ + NADPH + O2 + phenethylamine → H2O + NADP+ + tyramine | cytosol | - | - | 23683503 Closed in the default model.
MAR08535 | PAPS + tyramine → H+ + PAP + tyramine-O-sulfate | cytosol | 2.8.2.1 | SULT1A1 or SULT1A2 or SULT1A4 or SULT1A3 | -
Formation of Dopamine | H+ + NADPH + O2 + tyramine → dopamine + H2O + NADP+ | cytosol | - | - | 23683503 Closed in the default model.
MAR07689 | dopamine + PAPS → dopamine-3-O-sulfate + H+ + PAP | cytosol | 2.8.2.1 | SULT1A1 or SULT1A2 or SULT1A4 or SULT1A3 | -
Dopamine 4-O-Sulfotransferase | dopamine + PAPS → H+ + PAP + Dopamine 4-O-Sulphate | cytosol | 2.8.2.1 | SULT1A1 or SULT1A3 | 23683503
Dopamine 4-O-Glucuronidation | dopamine + UDP-glucuronate → H+ + UDP + Dopamine-4-O-Glucuronide | cytosol | 2.4.1.17 | (CHPF and CHSY1) or CSGALNACT1 or CSGALNACT2 or CHSY3 | 19116261 Closed in the default model.
Dopamine 3-O-Glucuronidation | dopamine + UDP-glucuronate → H+ + UDP + Dopamine-3-O-Glucuronide | cytosol | 2.4.1.17 | (CHPF and CHSY1) or CSGALNACT1 or CSGALNACT2 or CHSY3 | 23683503 Closed in the default model.
Tyrosinase: Dopamine Oxidation | 2 dopamine + O2 → 2 dopamine-O-quinone + 2 H2O | cytosol | 1.14.18.1 | TYR | 10563835
Dopamine-O-Quinone Cysteine Addition | cysteine + dopamine-O-quinone → 5-S-Cysteinyldopamine | cytosol | - | - | 9952424 Closed in the default model.
MAR04702 | homogentisate + NADPH + O2 → CO2 + gentisate aldehyde + H2O + NADP+ | cytosol | 4.1.1.- | - | -
MAR04703 | gentisate aldehyde + H2O + NAD+ → 2,5-dihydroxybenzoate + 2 H+ + NADH | cytosol | 1.2.1.29 | AOX1 | 11569919, 16143537 Closed in the default model.
MAR04704 | gentisate aldehyde + H2O + O2 → 2,5-dihydroxybenzoate + H+ + H2O2 | cytosol | 1.2.3.1 | AOX1 | 11569919, 16143537
MAR07701 | H+ + NADPH + O2 → H2O2 + NADP+ | cytosol | 1.11.1.-, 1.6.3.1 | DUOX1 or DUOX2 | - Closed in the default model.
MAR08094 | noradrenaline + PAPS → H+ + norepinephrine sulfate + PAP | cytosol | - | SULT1A3 | -
MAR08529 | H2O + methylamine + O2 → formaldehyde + H+ + H2O2 + NH3 | cytosol | 1.4.3.6, 1.4.3.21, 1.4.3.22 | AOC1 or AOC3 or AOC2 | - Closed in the default model.
MAR03935 | formaldehyde + GSH ⇌ hydroxymethylglutathione | cytosol | 4.4.1.22 | HMGCL | -
MAR08530 | formaldehyde + GSH + NAD+ ⇌ formylglutathione + H+ + NADH | cytosol | 1.1.1.1 | ADHFE1 or ADH6 or ADH1A or ADH7 or ADH1B or ADH5 or ADH4 or ADH1C | -
MAR08534 | PAPS + triiodothyronine → 3,5,3-triiodothyronine-4-sulfate + H+ + PAP | cytosol | 2.8.2.1 | SULT1A1 or SULT1A2 or SULT1A4 or SULT1A3 | -
MAR08537 | O2 + tetrahydrobiopterin + tyrosine → 4alpha-hydroxytetrahydrobiopterin + L-dopa | cytosol | 1.14.16.2 | TH | - Closed in the default model.
MAR08542 | 2 L-dopa + O2 → 2 H2O + 2 L-dopaquinone | cytosol | 1.14.18.1 | TYR | - Closed in the default model.
MAR08541 | O2 + 2 tyrosine → 2 L-dopa | cytosol | 1.14.18.1 | TYR | - Closed in the default model.
Methylamine Oxidase | H2O + methylamine + O2 → formaldehyde + H2O2 + NH4+ | cytosol | 1.4.3.6 | AOC1 or AOC3 or AOC2 | 11136547, 14715500, 9131641 Closed in the default model.
Acetylation of Tyrosine | acetyl-CoA + tyrosine → CoA + H+ + N-Acetyl-Tyrosine | mitochondria | 2.3.1.1 | - | 7705801, 2507878, 11005799 Closed in the default model.
Alternative Route for Formation of Succinylacetone, from Fumarylacetoacetate | fumarylacetoacetate + H+ + NADH → NAD+ + Succinyl-Acetoacetate | cytosol | - | - | 270706, 8790725, 12052898, 16448836, 7246125, 8776026 Closed in the default model.
Alternative Route for Formation of Succinylacetone, from Succinyl-Acetoacetate | H+ + Succinyl-Acetoacetate → CO2 + Succinylacetone | cytosol | - | - | 270706, 8790725, 12052898, 16448836, 7246125, 8776026
Alternative Route for Formation of Succinylacetone, from Maleylacetoacetate | 4-maleylacetoacetate + H+ + NADH → NAD+ + Succinyl-Acetoacetate | cytosol | - | - | 270706, 8790725, 12052898, 16448836, 7246125, 8776026
Formation of Vanilpyruvic Acid from Vanilalanine | 3-O-methyldopa + AKG → glutamate + Vanilpyruvic Acid | cytosol | 2.6.1.2 | GPT2 or GPT | - Closed in the default model.
Formation of Vanil-Lactate | H+ + NADH + Vanilpyruvic Acid → NAD+ + Vanil-Lactate | cytosol | - | - | - Closed in the default model.
Acetylation of 3-Methoxy-Tyrosine | acetyl-CoA + 3-O-methyldopa → CoA + H+ + N-Acetylvanilalanine | mitochondria | - | - | - Closed in the default model.
3, 4-Dihydroxyphenylethanol:NADP+ Reductase | 3,4-dihydroxyphenylacetaldehyde + H+ + NADPH → NADP+ + 3,4-Dihydroxyphenylethanol | cytosol | 1.1.1.2 | AKR1A1 | 10797558
Gamma-Glutamyltransferase | H2O + 5-S-glutathionyl-L-dopa → glutamate + 5-S-Cysteinylglycine Dopa | extracellular | 2.3.2.2 | GGT5 | 9195564 Closed in the default model.
Cysteinylglycine Dipeptidase | H2O + 5-S-Cysteinylglycine Dopa → glycine + 5-S-cysteinyldopa | extracellular | - | - | 9195564 Closed in the default model.
MAR04685 | H2O + NAD+ + phenylacetaldehyde → 2 H+ + NADH + phenylacetate | mitochondria | 1.2.1.5, 1.2.1.39 | ALDH3B1 or ALDH3A1 or ALDH3B2 or ALDH1A3 | 15230339 Closed in the default model.
MAR04687 | 2 H+ + NADPH + phenylacetate → H2O + NADP+ + phenylacetaldehyde | mitochondria | 1.2.1.5 | ALDH3B1 or ALDH3A1 or ALDH3B2 or ALDH1A3 | 17379813, 18621017 Closed in the default model.
MAR06988 | 2 H+ + H2O2 + 2 iodide → 2 H2O + iodine | cytosol | 1.11.1.8 | TPO | -
MAR08543 | 3-iodo-L-tyrosine + iodine → 3,5-diiodo-L-tyrosine + H+ + iodide | cytosol | 1.11.1.8 | TPO | -
MAR08544 | iodine + tyrosine → 3-iodo-L-tyrosine + H+ + iodide | cytosol | 1.11.1.8 | TPO | -
MAR08533 | 2 2-carboxy-2,3-dihydro-5,6-dihydroxyindole + O2 → 2 H2O + 2 L-dopachrome | cytosol | 1.14.18.1 | TYR | - Closed in the default model.
MAR09733 | H+ + L-dopachrome → CO2 + 5,6-dihydroxyindole | cytosol | - | - | - Closed in the default model.
MAR09734 | O2 + 2 5,6-dihydroxyindole → 2 H2O + 2 indole-5,6-quinone | cytosol | 1.14.18.1 | TYR | - Closed in the default model.
MAR08540 | 5,6-dihydroxyindole-2-carboxylate + O2 + indole-5,6-quinone → H2O + eumelanin | cytosol | - | - | - Closed in the default model.
RE3198C | H+ + L-dopachrome + NADH → 2-carboxy-2,3-dihydro-5,6-dihydroxyindole + NAD+ | cytosol | - | - | 11744399 Closed in the default model.
L-Dopachrome Decarboxylation | H+ + L-dopachrome → CO2 + dopaminochrome | cytosol | - | - | 23683503 Closed in the default model.
2, 3-Dihydro-1H-Indole-5, 6-Dione Tautomerization | 2,3-Dihydro-1H-Indole-5,6-Dione ⇌ dopaminochrome | cytosol | - | - | -
Tyrosinase: 5, 6-Dihydroxyindole Oxygen Oxidoreductase | 2 dopaminochrome + O2 → 2 H2O + 2 indole-5,6-quinone | cytosol | 1.14.18.1 | TYR | 24548101 Closed in the default model.
Leukoaminochrome Autoxidation | leukoaminochrome + O2 → H2O2 + 2,3-Dihydro-1H-Indole-5,6-Dione | cytosol | - | - | 22966478 Closed in the default model.
Dt-Diaphorase: NADP Quinone Oxireductase | H+ + NADPH + 2,3-Dihydro-1H-Indole-5,6-Dione → leukoaminochrome + NADP+ | cytosol | - | NQO1 | 22966478
Dt-Diaphorase: NAD Quinone Oxireductase | H+ + NADH + 2,3-Dihydro-1H-Indole-5,6-Dione → leukoaminochrome + NAD+ | cytosol | - | NQO1 | 22966478
2, 3-Dihydro-1H-Indole-5, 6-Dione Glutathione Conjugation | GSH + 2,3-Dihydro-1H-Indole-5,6-Dione ⇌ 4-S-Glutathionyl-5,6-Dihydroxyindoline | cytosol | 2.5.1.18 | GSTM2 | 24548101

Genes: HMGCL, DDC, AOC1, MAOB, AOC3, AOC2, MAOA, ALDH3B1, ALDH3A1, ALDH3B2, ALDH1A3, AOX1, TPO, SULT1A1, SULT1A2, SULT1A4, SULT1A3, DUOX1, DUOX2, ADHFE1, ADH6, ADH1A, ADH7, ADH1B, ADH5, ADH4, ADH1C, TYR, TH, GPT2, GPT, CHPF, CHSY1, CSGALNACT1, CSGALNACT2, CHSY3, AKR1A1, GGT5, NQO1, GSTM2